Cardiolipin Biosynthesis CL(i-12:0/18:2(9Z,11Z)/i-15:0/i-16:0) (SMP0049294, PW050202)

Organism: Homo sapiens
Category: Disease

Description
Cardiolipin (CL) is an important component of the inner mitochondrial membrane where it constitutes about 20% of the total lipid composition. It is essential for the optimal function of numerous enzymes that are involved in mitochondrial energy metabolism. (Wikipedia) Cardiolipin biosynthesis occurs mainly in the mitochondria, but there also exists an alternative synthesis route for CDP-diacylglycerol that takes place in the endoplasmic reticulum. This second route may supplement this pathway. All membrane-localized enzymes are coloured dark green in the image. First, dihydroxyacetone phosphate (or glycerone phosphate) from glycolysis is used by the cytosolic enzyme glycerol-3-phosphate dehydrogenase [NAD(+)] to synthesize sn-glycerol 3-phosphate. Second, the mitochondrial outer membrane enzyme glycerol-3-phosphate acyltransferase esterifies an acyl-group to the sn-1 position of sn-glycerol 3-phosphate to form 1-acyl-sn-glycerol 3-phosphate (lysophosphatidic acid or LPA). Third, the enzyme 1-acyl-sn-glycerol-3-phosphate acyltransferase converts LPA into phosphatidic acid (PA or 1,2-diacyl-sn-glycerol 3-phosphate) by esterifying an acyl-group to the sn-2 position of the glycerol backbone. PA is then transferred to the inner mitochondrial membrane to continue cardiolipin synthesis. Fourth, magnesium-dependent phosphatidate cytidylyltransferase catalyzes the conversion of PA into CDP-diacylglycerol. Fifth, CDP-diacylglycerol--glycerol-3-phosphate 3-phosphatidyltransferase synthesizes phosphatidylglycerophosphate (PGP). Sixth, phosphatidylglycerophosphatase and protein-tyrosine phosphatase dephosphorylates PGP to form phosphatidylglycerol (PG). Last, cardiolipin synthase catalyzes the synthesis of cardiolipin by transferring a phosphatidyl group from a second CDP-diacylglycerol to PG. It requires a divalent metal cation cofactor. Newly synthesized cardiolipins undergo remodeling, a process carried out by the enzyme tafazzin. A mutated tafazzin gene disrupts this post-synthetic remodeling and causes Barth syndrome (BTHS), an X-linked human disease (PMID: 16973164). BTHS patients seem to lack acyl specificity and consequently, many potential cardiolipin species can exist (PMID: 16226238).

Reactions and transport
1. NADH + Dihydroxyacetone phosphate + Hydrogen Ion => NAD + Glycerol 3-phosphate; catalyst: Glycerol-3-phosphate dehydrogenase [NAD(+)], cytoplasmic (GPD1)
2. Isododecanoyl-CoA + Glycerol 3-phosphate => Coenzyme A + LPA(i-12:0/0:0); catalyst: Glycerol-3-phosphate acyltransferase 1, mitochondrial (GPAM)
3. LPA(i-12:0/0:0) + (9Z,11Z)-Octadecadienoyl-CoA => Coenzyme A + PA(i-12:0/18:2(9Z,11Z)); catalyst: 1-acyl-sn-glycerol-3-phosphate acyltransferase epsilon (AGPAT5)
4. Cytidine triphosphate + PA(i-12:0/18:2(9Z,11Z)) => CDP-DG(i-12:0/18:2(9Z,11Z)) + Pyrophosphate; catalyst: Phosphatidate cytidylyltransferase 2 (CDS2); EC 2.7.7.41
5. CDP-DG(i-12:0/18:2(9Z,11Z)) + Glycerol 3-phosphate => Cytidine monophosphate + PGP(i-12:0/18:2(9Z,11Z)); catalyst: CDP-diacylglycerol--glycerol-3-phosphate 3-phosphatidyltransferase, mitochondrial (PGS1); EC 2.7.8.5
6. PGP(i-12:0/18:2(9Z,11Z)) + Water => PG(i-12:0/18:2(9Z,11Z)) + Phosphate; catalyst: Phosphatidylglycerophosphatase and protein-tyrosine phosphatase 1 (PTPMT1)
7. PG(i-12:0/18:2(9Z,11Z)) + CDP-DG(i-15:0/i-16:0) => Cytidine monophosphate + CL(i-12:0/18:2(9Z,11Z)/i-15:0/i-16:0); catalyst: Cardiolipin synthase (CRLS1)

Linked pathways
Glycolysis via Dihydroxyacetone phosphate

Proteins
Phosphatidate cytidylyltransferase 2 (CDS2, O95674); Cardiolipin synthase (CRLS1, Q9UJA2); CDP-diacylglycerol--glycerol-3-phosphate 3-phosphatidyltransferase, mitochondrial (PGS1, Q32NB8); Glycerol-3-phosphate acyltransferase 1, mitochondrial (GPAM, Q9HCL2); Glycerol-3-phosphate dehydrogenase [NAD(+)], cytoplasmic (GPD1, P21695); Phosphatidylglycerophosphatase and protein-tyrosine phosphatase 1 (PTPMT1, Q8WUK0); 1-acyl-sn-glycerol-3-phosphate acyltransferase epsilon (AGPAT5, Q9NUQ2)

Metabolites
(9Z,11Z)-Octadecadienoyl-CoA; CDP-DG(i-12:0/18:2(9Z,11Z)); CDP-DG(i-15:0/i-16:0); CL(i-12:0/18:2(9Z,11Z)/i-15:0/i-16:0); Coenzyme A; Cytidine monophosphate; Cytidine triphosphate; Dihydroxyacetone phosphate; Glycerol 3-phosphate; Hydrogen Ion; Isododecanoyl-CoA; LPA(i-12:0/0:0); NAD; NADH; PA(i-12:0/18:2(9Z,11Z)); PG(i-12:0/18:2(9Z,11Z)); PGP(i-12:0/18:2(9Z,11Z)); Phosphate; Pyrophosphate; Water

References
PMID 16678169, PMID 21173190, PMID 22409430, PMID 18238778, PMID 16460752, PMID 24549054, PMID 7772607, PMID 14702039, PMID 17974005